Glycolysis / Gluconeogenesis in Sneathia sanguinegens
Subsystem of 40543.27 (emmamglass/ProbioticsAndWomensHealth), a genome-scale metabolic model of Sneathia sanguinegens. It holds 27 reactions and 35 genes.
The model file names no subsystems; reactions are grouped by the subsystem or pathway that their identifiers have in BiGG, VMH, KEGG or MetaCyc, so a group may be only a fragment of its pathway.
The model names genes by KEGG entries, such as csq:CSCA_3244. These are probably homologs, not this organism's own genes.

reaction | equation | compartment | EC | gene rule | PMID
rxn33404_c: Glucokinase | beta-D-Glucose + ATP <-> beta-D-Glucose 6-phosphate + ADP + H+ | cytosol | 2.7.1.1, 2.7.1.2 | csq:CSCA_3244 or sns:VC03_04790 or cpy:Cphy_3573 or myl:C3E77_01360 or rdp:RD2015_3675 or jal:BZG29_12375 or vil:CFK37_10350 | -
rxn34220_c: Glucose-6-Phosphate Isomerase | D-glucose-6-phosphate <-> beta-D-Glucose 6-phosphate | cytosol | 5.1.3.15, 5.3.1.9 | sns:VC03_01280 | -
rxn33486_c: Glucose-6-Phosphate Isomerase | beta-D-Glucose 6-phosphate <-> D-fructose-6-phosphate | cytosol | 5.3.1.9 | sns:VC03_01280 | -
rxn31329_c: Enzyme N6-(Dihydrolipoyl)Lysine:Nad+ Oxidoreductase; Dihydrolipoyl Dehydrogenase | Dihydrolipoamide-E + NAD <-> Enzyme N6-(lipoyl)lysine + NADH + H+ | cytosol | 1.8.1.4 | sns:VC03_00880 | -
rxn34240_c: (S)-Lactate:NAD+ oxidoreductase | L-Lactate + NAD <-> NADH + Pyruvate + H+ | cytosol | 1.1.1.27 | phar:NCTC13077_01270 or sns:VC03_02410 | -
rxn35453_c: pyruvate synthase | CoA + 2 Oxidizedferredoxin + Pyruvate <-> Acetyl-CoA + 2 Reducedferredoxin + CO2 + H+ | cytosol | 1.2.7.-, 1.2.7.1 | sns:VC03_03425 | -
rxn38077_c: DIHYDLIPACETRANS-RXN | Acetyl-CoA + Dihydrolipoamide <-> CoA + S-Acetyldihydrolipoamide | cytosol | 2.3.1.12 | sns:VC03_00875 | -
rxn34254_c: 2-(alpha-Hydroxyethyl)thiamine diphosphate:lipoamide | Lipoamide + 2-Hydroxyethyl-ThPP <-> TPP + S-Acetyldihydrolipoamide | cytosol | 1.2.4.1 | ssob:DK181_07165 or sns:VC03_00865 | -
rxn31361_c: pyruvate dehydrogenase E1 component alpha subunit | TPP + Pyruvate + H+ -> 2-Hydroxyethyl-ThPP + CO2 | cytosol | 1.2.4.1, 2.2.1.6, 4.1.1.1 | ssob:DK181_07165 or sns:VC03_00865 | -
rxn35242_c: ATP:pyruvate 2-O-phosphotransferase | ADP + Phosphoenolpyruvate + H+ <-> ATP + Pyruvate | cytosol | 2.7.1.40 | sns:VC03_04765 | -
rxn38034_c: ALCOHOL-DEHYDROG-RXN | Ethanol + NAD <-> Acetaldehyde + NADH + H+ | cytosol | 1.1.1.1, 1.1.1.71 | pmic:NW74_00650 or sns:VC03_05595 | -
rxn33867_c: Phosphoglucomutase | Glucose-1-phosphate <-> D-glucose-6-phosphate | cytosol | 5.4.2.2, 5.4.2.5 | sns:VC03_05330 or sns:VC03_04000 or stur:STURON_00823 | -
rxn06678_c: Protein-N(pai)-phosphohistidine:sugar N(pai)-phosphotransferase | Salicin + Protein N-pros-phosphohistidine <-> Salicin-6P + Protein histidine | cytosol | 2.7.1.69 | sns:VC03_04340 | -
rxn15363_c: Protein-N(pai)-phosphohistidine:sugar N(pai)-phosphotransferase | Protein N-pros-phosphohistidine + ALPHA-D-GLUCOSE <-> Protein histidine + 6-O-phosphonato-alpha-D-glucopyranose | cytosol | 2.7.1.69 | esg:EsVE80_01320 or lwd:JCM16777_1608 or sns:VC03_04105 or sns:VC03_04340 | -
rxn06860_c: Protein-N(pai)-phosphohistidine:sugar N(pai)-phosphotransferase | Ursin + Protein N-pros-phosphohistidine <-> Arbutin-6P + Protein histidine | cytosol | 2.7.1.69 | sns:VC03_04340 | -
rxn38359_c: ATP:alpha-D-glucose 6-phosphotransferase | ATP + ALPHA-D-GLUCOSE <-> ADP + 6-O-phosphonato-alpha-D-glucopyranose + H+ | cytosol | 2.7.1.1, 2.7.1.2 | csq:CSCA_3244 or sns:VC03_04790 or cpy:Cphy_3573 or myl:C3E77_01360 or rdp:RD2015_3675 or jal:BZG29_12375 or vil:CFK37_10350 | -
rxn38399_c: RXN-6182 | 6-O-phosphonato-alpha-D-glucopyranose <-> 6-O-phosphonato-beta-D-fructofuranose | cytosol | 5.3.1.9 | sns:VC03_01280 | -
rxn30665_c: D-fructose 1,6-diphosphatase | H2O + 1,6-di-O-phosphonato-beta-D-fructofuranose <-> Phosphate + 6-O-phosphonato-beta-D-fructofuranose | cytosol | 3.1.3.11 | sns:VC03_00895 | -
rxn38004_c: 6-phosphofructokinase | ATP + 6-O-phosphonato-beta-D-fructofuranose <-> ADP + H+ + 1,6-di-O-phosphonato-beta-D-fructofuranose | cytosol | 2.7.1.11 | sns:VC03_04760 | -
rxn38097_c: 1,6-Diphosphofructose aldolase | 1,6-di-O-phosphonato-beta-D-fructofuranose <-> Glycerone-phosphate + Glyceraldehyde3-phosphate | cytosol | 4.1.2.13 | sns:VC03_02290 | -
rxn33035_c: Triosephosphate Isomerase | Glyceraldehyde3-phosphate <-> Glycerone-phosphate | cytosol | 5.3.1.1 | sns:VC03_02575 | -
rxn38113_c: 3-phosphoglyceraldehyde dehydrogenase | NAD + Phosphate + Glyceraldehyde3-phosphate <-> NADH + 1,3-Bisphospho-D-glycerate + H+ | cytosol | 1.2.1.12, 1.2.1.59 | sns:VC03_05795 | -
rxn38257_c: 3-PGK | ATP + 3-Phosphoglycerate <-> ADP + 1,3-Bisphospho-D-glycerate | cytosol | 2.7.2.3 | sns:VC03_05790 | -
rxn00779_c: D-glyceraldehyde 3-phosphate:NADP+ oxidoreductase | H2O + NADP + Glyceraldehyde3-phosphate <-> NADPH + 2 H+ + 3-Phosphoglycerate | cytosol | 1.2.1.9 | sns:VC03_04795 | -
rxn35234_c: 2-Phospho-D-glycerate 2,3-phosphomutase | 3-Phosphoglycerate <-> 2-Phospho-D-glycerate | cytosol | 5.4.2.1, 5.4.2.11, 5.4.2.12 | sns:VC03_04755 | -
rxn37953_c: 14-3-2-protein | 2-Phospho-D-glycerate <-> H2O + Phosphoenolpyruvate | cytosol | 4.2.1.11 | sns:VC03_01605 | -
rxn15095_c: Alpha-D-Glucose-1-Phosphate Phosphohydrolase | H2O + Glucose-1-phosphate -> Phosphate + ALPHA-D-GLUCOSE | cytosol | 3.1.3.10 | sns:VC03_01970 | -